Path2Models BMID000000140656: Glutathione metabolism
Organism: Clostridium difficile (strain 630)
13 reactions and 8 genes.
The model assigns no subsystems; reactions are grouped by the KEGG pathway of their KEGG reaction, so a group may be only a fragment of its pathway. Arrows are two-way because the pipeline did not curate directions.

1. S-adenosylmethioninamine:spermidine 3-aminopropyltransferase (MNXR4895_i), EC 2.5.1.16, 2.5.1.22
   H(+) + 5'-S-methyl-5'-thioadenosine + spermine(4+) ⇌ spermidine(3+) + S-adenosylmethioninaminium  (intracellular)
   Genes: CD630_08900

2. S-adenosylmethioninamine:putrescine 3-aminopropyltransferase (MNXR4892_i), EC 2.5.1.16
   H(+) + spermidine(3+) + 5'-S-methyl-5'-thioadenosine ⇌ putrescine + S-adenosylmethioninaminium  (intracellular)
   Genes: CD630_08900 or MetaCyc_GJFE_1029_MONOMER

3. S-adenosylmethioninamine:cadaverine 3-aminopropyltransferase (MNXR60752_i), EC 2.5.1.16
   H(+) + 5'-S-methyl-5'-thioadenosine + aminopropylcadaverine ⇌ S-adenosylmethioninaminium + cadaverine  (intracellular)
   Genes: CD630_08900

4. (5-Glutamyl)-peptide:amino-acid 5-glutamyltransferase (MNXR48635_i), EC 2.3.2.2
   H2O + R-S-Glutathione ⇌ H(+) + R-S-Cysteinylglycine + L-glutamate  (intracellular)
   Genes: CD630_15340

5. R04951 (MNXR15854_i), EC 3.4.11.1, 3.4.11.2, 3.4.11.23, 3.4.13.-
   H2O + R-S-Cysteinylglycine ⇌ S-alkyl-L-cysteine + glycine  (intracellular)
   Genes: CD630_13000 or CD630_07080

6. L-cysteinylglycine dipeptidase (MNXR718_i), EC 3.4.11.1, 3.4.11.2, 3.4.11.23, 3.4.13.-, 3.4.13.18, 3.4.13.3
   H2O + L-cysteinylglycine ⇌ glycine + L-cysteine zwitterion  (intracellular)
   Genes: CD630_13000 or CD630_07080 or MetaCyc_GJFE_844_MONOMER

7. glutathione gamma-glutamylaminopeptidase (MNXR31648_i), EC 2.3.2.2, 3.4.11.4, 3.4.19.13
   H2O + glutathione ⇌ L-cysteinylglycine + L-glutamate  (intracellular)
   Genes: CD630_15340

8. glutathione:L-amino-acid 5-glutamyltransferase (MNXR54737_i), EC 2.3.2.2
   H(+) + an L-amino acid + glutathione ⇌ 5-L-glutamyl amino acid + L-cysteinylglycine  (intracellular)
   Genes: CD630_15340 or MetaCyc_GJFE_1707_MONOMER

9. (5-L-Glutamyl)-L-amino-acid 5-glutamyltransferase (cyclizing) (MNXR54280_i), EC 2.3.2.4
   H(+) + an L-amino acid + 5-oxo-L-prolinate ⇌ 5-L-glutamyl amino acid  (intracellular)

10. 5-oxo-L-proline amidohydrolase (ATP-hydrolysing) (MNXR33124_i), EC 3.5.2.9
   2 H2O + ATP + 5-oxo-L-prolinate ⇌ H(+) + ADP + L-glutamate + phosphate  (intracellular)

11. Isocitrate:NADP+ oxidoreductase (decarboxylating) (MNXR31729_i), EC 1.1.1.42
   CO(2) + 2-oxoglutarate + NADPH ⇌ NADP(+) + isocitrate(3-)  (intracellular)
   Genes: CD630_08340

12. D-glucose-6-phosphate:NADP+ 1-oxidoreductase (MNXR2456_i), EC 1.1.1.49
   H(+) + 6-O-phosphono-D-glucono-1,5-lactone + NADPH ⇌ NADP(+) + beta-D-glucose 6-phosphate(2-)  (intracellular)

13. 6-phospho-D-gluconate:NADP+ 2-oxidoreductase (decarboxylating) (MNXR2793_i), EC 1.1.1.-, 1.1.1.44
   CO(2) + D-ribulose 5-phosphate(2-) + NADPH ⇌ 6-phosphonatooxy-D-gluconate + NADP(+)  (intracellular)

Genes: CD630_08900, MetaCyc_GJFE_1029_MONOMER, CD630_15340, MetaCyc_GJFE_1707_MONOMER, CD630_13000, CD630_07080, MetaCyc_GJFE_844_MONOMER, CD630_08340